filtered-Reactions.tbl (DriesClose/Validation-PaRMMoSaHN): PWY-8279
Organism: an organism or community that the file does not name
56 reactions and 8 genes.

reaction | equation | compartment | EC | gene rule | PMID
Butanoate:CoA ligase (AMP-forming) | ATP + CoA + Butyrate -> PPi + H+ + AMP + Butyryl-CoA | cytosol | 6.2.1.3 | - | -
Palmitate:CoA ligase (AMP-forming) | ATP + CoA + Palmitate -> PPi + H+ + AMP + Palmitoyl-CoA | cytosol | 6.2.1.3 | - | -
FACOAL140(ISO) | ATP + CoA + fa1 -> PPi + AMP + fa1coa | cytosol | 6.2.1.3 | - | -
FACOAL150(anteiso) | ATP + CoA + fa4 -> PPi + AMP + fa4coa | cytosol | 6.2.1.3 | - | -
FACOAL150(ISO) | ATP + CoA + fa3 -> PPi + AMP + fa3coa | cytosol | 6.2.1.3 | - | -
FACOAL160(ISO) | ATP + CoA + fa6 -> PPi + AMP + fa6coa | cytosol | 6.2.1.3 | - | -
FACOAL170(anteiso) | ATP + CoA + fa12 -> PPi + AMP + fa12coa | cytosol | 6.2.1.3 | - | -
FACOAL170(ISO) | ATP + CoA + fa11 -> PPi + AMP + fa11coa | cytosol | 6.2.1.3 | - | -
Tetradecanoyl-[acyl-carrier protein]:malonyl-[acyl-carrier-protein] C-acyltransferase (decarboxylating) | H+ + Myristoyl-ACP + Malonyl-acyl-carrierprotein- -> CO2 + 3-oxohexadecanoyl-acp + ACP | cytosol | 2.3.1.179, 2.3.1.41 | EGBHEG_11405 or EGBHEG_18875 or EGBHEG_18885 or EGBHEG_18895 or EGBHEG_25505 or EGBHEG_25510 or EGBHEG_25580 | -
butyryl-[acyl-carrier protein]:malonyl-[acyl-carrier-protein] C-acyltransferase (decarboxylating) | H+ + Butyryl-ACP + Malonyl-acyl-carrierprotein- -> CO2 + 3-Oxohexanoyl-[acp] + ACP | cytosol | 2.3.1.179, 2.3.1.41 | EGBHEG_11405 or EGBHEG_18875 or EGBHEG_18885 or EGBHEG_18895 or EGBHEG_25505 or EGBHEG_25510 or EGBHEG_25580 | -
Decanoyl-[acyl-carrier protein]:malonyl-[acyl-carrier-protein] C-acyltransferase (decarboxylating) | H+ + Decanoyl-ACP + Malonyl-acyl-carrierprotein- -> CO2 + 3-oxododecanoyl-acp + ACP | cytosol | 2.3.1.179, 2.3.1.41 | EGBHEG_11405 or EGBHEG_18875 or EGBHEG_18885 or EGBHEG_18895 or EGBHEG_25505 or EGBHEG_25510 or EGBHEG_25580 | -
Octanoyl-[acyl-carrier protein]:malonyl-CoA C-acyltransferase(decarboxylating, oxoacyl- and enoyl-reducing and thioester-hydrolysing) | H+ + NADPH + (2E)-Octenoyl-[acp] -> NADP + Octanoyl-ACP | cytosol | 2.3.1.86, 2.3.1.85 | EGBHEG_18880 or EGBHEG_18885 | -
Octanoyl-[acyl-carrier protein]:malonyl-[acyl-carrier-protein] C-acyltransferase (decarboxylating) | H+ + Octanoyl-ACP + Malonyl-acyl-carrierprotein- -> CO2 + 3-oxodecanoyl-acp + ACP | cytosol | 2.3.1.179, 2.3.1.41 | EGBHEG_11405 or EGBHEG_18875 or EGBHEG_18885 or EGBHEG_18895 or EGBHEG_25505 or EGBHEG_25510 or EGBHEG_25580 | -
Dodecanoyl-[acyl-carrier protein]: malonyl-CoA C-acyltransferase(decarboxylating, oxoacyl- and enoyl-reducing and thioester-hydrolysing) | H+ + NADPH + (2E)-Dodecenoyl-[acp] -> NADP + Dodecanoyl-ACP | cytosol | 2.3.1.86, 2.3.1.85 | EGBHEG_18880 or EGBHEG_18885 | -
dodecanoyl-[acyl-carrier-protein]:malonyl-[acyl-carrier-protein] C-acyltransferase (decarboxylating) | H+ + Dodecanoyl-ACP + Malonyl-acyl-carrierprotein- -> CO2 + 3-oxotetradecanoyl-acp + ACP | cytosol | 2.3.1.179, 2.3.1.41 | EGBHEG_11405 or EGBHEG_18875 or EGBHEG_18885 or EGBHEG_18895 or EGBHEG_25505 or EGBHEG_25510 or EGBHEG_25580 | -
Hexanoyl-[acyl-carrier protein]:oxoacyl- and enoyl-reducing and thioester-hydrolysing) | H+ + NADPH + (2E)-Hexenoyl-[acp] -> NADP + Hexanoyl-ACP | cytosol | 2.3.1.86, 2.3.1.85 | EGBHEG_18880 or EGBHEG_18885 | -
hexanoyl-[acyl-carrier protein]:malonyl-[acyl-carrier-protein] C-acyltransferase (decarboxylating) | H+ + Hexanoyl-ACP + Malonyl-acyl-carrierprotein- -> CO2 + 3-oxooctanoyl-acp + ACP | cytosol | 2.3.1.179, 2.3.1.41 | EGBHEG_11405 or EGBHEG_18875 or EGBHEG_18885 or EGBHEG_18895 or EGBHEG_25505 or EGBHEG_25510 or EGBHEG_25580 | -
acyl-coenzyme A ligase | ATP + CoA + Myristic acid -> PPi + H+ + AMP + Myristoyl-CoA | cytosol | 6.2.1.3 | - | -
Acyl-[acyl-carrier protein]:NADP+ oxidoreductase (A-specific) | H+ + NADPH + trans-2,3-Dehydroacyl-[acyl-carrier protein] -> NADP + Acyl-[acyl-carrier protein] | cytosol | 1.3.1.10, 1.3.1.104, 1.3.1.39 | EGBHEG_18880 | -
3-oxoacyl-[acyl-carrier-protein] synthase (n-C12:1) | H+ + Malonyl-acyl-carrierprotein- + cis-dec-3-enoyl-[acyl-carrier protein] -> CO2 + ACP + 3-oxo-cis-dodec-5-enoyl-[acyl-carrier protein] | cytosol | 2.3.1.179, 2.3.1.41 | EGBHEG_11405 or EGBHEG_18895 or EGBHEG_25505 or EGBHEG_25510 | -
3-oxoacyl-[acyl-carrier-protein] synthase (n-C14:1) | H+ + Malonyl-acyl-carrierprotein- + cis-dodec-5-enoyl-[acyl-carrier protein] -> CO2 + ACP + 3-oxo-cis-myristol-7-eoyl-[acyl-carrier protein] | cytosol | 2.3.1.179, 2.3.1.41 | EGBHEG_11405 or EGBHEG_18895 or EGBHEG_25505 or EGBHEG_25510 | -
3-oxoacyl-[acyl-carrier-protein] synthase (n-C16:1) | H+ + Malonyl-acyl-carrierprotein- + Tetradecenoyl-ACP -> CO2 + ACP + 3-oxo-cis-palm-9-eoyl-[acyl-carrier protein] | cytosol | 2.3.1.179, 2.3.1.41 | EGBHEG_11405 or EGBHEG_18895 or EGBHEG_25505 or EGBHEG_25510 | -
3-oxoacyl-[acyl-carrier-protein] synthase (n-C18:1) | H+ + Malonyl-acyl-carrierprotein- + Hexadecenoyl-ACP -> CO2 + ACP + 3-oxo-cis-vacc-11-enoyl-[acyl-carrier protein] | cytosol | 2.3.1.179, 2.3.1.41 | EGBHEG_11405 or EGBHEG_18895 or EGBHEG_25505 or EGBHEG_25510 | -
trans hexadecenoyl-[acp] reductase (NADPH, B-specific) | H+ + NADPH + (2E)-Hexadecenoyl-[acp] <-> NADP + Palmitoyl-ACP | cytosol | 1.3.1.10, 1.3.1.104, 1.3.1.39 | EGBHEG_18880 | -
3-oxoacyl-[acyl-carrier-protein] synthase (n-C18:0) | H+ + Malonyl-acyl-carrierprotein- + Palmitoyl-ACP -> CO2 + ACP + 3-Oxooctadecanoyl-[acyl-carrier protein] | cytosol | 2.3.1.179, 2.3.1.41 | EGBHEG_11405 or EGBHEG_18895 or EGBHEG_25505 or EGBHEG_25510 | -
fatty-acid-CoA ligase (decanoate transport via vectoral Co-A coupling) | ATP [cytosol] + CoA [cytosol] + H+ [extracellular space] + Decanoate [extracellular space] -> PPi [cytosol] + 2 H+ [cytosol] + AMP [cytosol] + Decanoyl-CoA [cytosol] | several | 6.2.1.3 | - | -
fatty-acid-CoA ligase (dodecanoate transport via vectoral Co-A coupling) | ATP [cytosol] + CoA [cytosol] + H+ [extracellular space] + ddca [extracellular space] -> PPi [cytosol] + 2 H+ [cytosol] + AMP [cytosol] + Lauroyl-CoA [cytosol] | several | 6.2.1.3 | - | -
fatty-acid-CoA ligase (tetradecanoate transport via vectoral Co-A coupling) | ATP [cytosol] + CoA [cytosol] + H+ [extracellular space] + Myristic acid [extracellular space] -> PPi [cytosol] + 2 H+ [cytosol] + AMP [cytosol] + Myristoyl-CoA [cytosol] | several | 6.2.1.3 | - | -
fatty-acid-CoA ligase (tetradecenoate transport via vectoral Co-A coupling) | ATP [cytosol] + CoA [cytosol] + H+ [extracellular space] + tetradecenoate [extracellular space] -> PPi [cytosol] + H+ [cytosol] + AMP [cytosol] + Tetradecenoyl-CoA [cytosol] | several | 6.2.1.3 | - | -
fatty-acid-CoA ligase (hexadecanoate transport via vectoral Co-A coupling) | ATP [cytosol] + CoA [cytosol] + H+ [extracellular space] + Palmitate [extracellular space] -> PPi [cytosol] + 2 H+ [cytosol] + AMP [cytosol] + Palmitoyl-CoA [cytosol] | several | 6.2.1.3 | - | -
fatty-acid-CoA ligase (hexadecenoate transport via vectoral Co-A coupling) | ATP [cytosol] + CoA [cytosol] + H+ [extracellular space] + hexadecenoate [extracellular space] -> PPi [cytosol] + H+ [cytosol] + AMP [cytosol] + Hexadecenoyl-CoA [cytosol] | several | 6.2.1.3 | - | -
fatty-acid-CoA ligase (octadecanoate transport via vectoral Co-A coupling) | ATP [cytosol] + CoA [cytosol] + H+ [extracellular space] + ocdca [extracellular space] -> PPi [cytosol] + 2 H+ [cytosol] + AMP [cytosol] + strcoa [cytosol] | several | 6.2.1.3 | - | -
fatty-acid-CoA ligase (octadecenoate transport via vectoral Co-A coupling) | ATP [cytosol] + CoA [cytosol] + H+ [extracellular space] + octadecenoate [extracellular space] -> PPi [cytosol] + H+ [cytosol] + AMP [cytosol] + Octadecenoyl-CoA [cytosol] | several | 6.2.1.3 | - | -
fatty-acid-CoA ligase (hexanoate transport via vectoral Co-A coupling) | ATP [cytosol] + CoA [cytosol] + H+ [extracellular space] + Hexanoate [extracellular space] -> PPi [cytosol] + 2 H+ [cytosol] + AMP [cytosol] + Hexanoyl-CoA [cytosol] | several | 6.2.1.3 | - | -
fatty-acid-CoA ligase (octanoate transport via vectoral Co-A coupling) | ATP [cytosol] + CoA [cytosol] + H+ [extracellular space] + octanoate [extracellular space] -> PPi [cytosol] + 2 H+ [cytosol] + AMP [cytosol] + Octanoyl-CoA [cytosol] | several | 6.2.1.3 | - | -
octanoyl-CoA ligase | ATP + CoA + octanoate -> PPi + H+ + AMP + Octanoyl-CoA | cytosol | 6.2.1.3 | - | -
fatty-acid--CoA ligase (octadecynoate) | ATP + CoA + octadecynoate -> PPi + AMP + Octadecynoyl-CoA | cytosol | 6.2.1.3 | - | -
acyl-coenzyme A ligase | ATP + CoA + ocdca -> PPi + H+ + AMP + strcoa | cytosol | 6.2.1.3 | - | -
acyl-coenzyme A ligase | ATP + CoA + ddca -> PPi + H+ + AMP + Lauroyl-CoA | cytosol | 6.2.1.3 | - | -
fatty-acid--CoA ligase (decanoate), peroxisomal | ATP + CoA + Decanoate -> PPi + H+ + AMP + Decanoyl-CoA | cytosol | 6.2.1.3 | - | -
fatty-acid--CoA ligase (Iso-C16:1) | ATP + CoA + Fatty acid (Iso-C16:1) <-> PPi + H+ + AMP + Iso-C16:1 CoA | cytosol | 6.2.1.3 | - | -
fatty-acid--CoA ligase (anteiso-C17:1) | ATP + CoA + Fatty acid (Anteiso-C17:1) <-> PPi + H+ + AMP + Anteiso-C17:1 CoA | cytosol | 6.2.1.3 | - | -
fatty-acid--CoA ligase (Iso-C17:1) | ATP + CoA + Fatty acid (Iso-C17:1) <-> PPi + H+ + AMP + Iso-C17:1 CoA | cytosol | 6.2.1.3 | - | -
fatty-acid--CoA ligase (Iso-C14:0) | ATP + CoA + fa1 -> PPi + AMP + Iso-C14:0 CoA | cytosol | 6.2.1.3 | - | -
fatty-acid--CoA ligase (anteiso-C15:0) | ATP + CoA + fa4 -> PPi + AMP + Anteiso-C15:0 CoA | cytosol | 6.2.1.3 | - | -
fatty-acid--CoA ligase (Iso-C15:0) | ATP + CoA + fa3 -> PPi + AMP + Iso-C15:0 CoA | cytosol | 6.2.1.3 | - | -
fatty-acid--CoA ligase (Iso-C16:0) | ATP + CoA + fa6 -> PPi + AMP + Iso-C16:0 CoA | cytosol | 6.2.1.3 | - | -
fatty-acid--CoA ligase (Iso-C17:0) | ATP + CoA + fa11 -> PPi + AMP + Iso-C17:0 CoA | cytosol | 6.2.1.3 | - | -
acyl coa transferase (c18:1(c9)) | ATP + CoA + Oleate -> PPi + H+ + AMP + cis-octadec-9-enoyl-coa | cytosol | 6.2.1.3 | - | -
b-ketoacyl synthetase (Iso-C14:0) | 12 H+ + 8 NADPH + 4 Malonyl-acyl-carrierprotein- + Iso-C6:0 ACP -> 4 H2O + 4 CO2 + 8 NADP + 4 ACP + Iso-C14:0 ACP | cytosol | 2.3.1.179, 2.3.1.41 | EGBHEG_11405 or EGBHEG_18895 or EGBHEG_25505 or EGBHEG_25510 | -
b-ketoacyl synthetase (Iso-C15:0) | 12 H+ + 8 NADPH + 4 Malonyl-acyl-carrierprotein- + Iso-C7:0 ACP -> 4 H2O + 4 CO2 + 8 NADP + 4 ACP + iso-C15:0 ACP | cytosol | 2.3.1.179, 2.3.1.41 | EGBHEG_11405 or EGBHEG_18895 or EGBHEG_25505 or EGBHEG_25510 | -
b-ketoacyl synthetase (C15:0) | 15 H+ + 10 NADPH + 5 Malonyl-acyl-carrierprotein- + Fatty Acid (n-C5:0 ACP) -> 5 H2O + 5 CO2 + 10 NADP + 5 ACP + pentadecanoyl-ACP (n-C15:0ACP) | cytosol | 2.3.1.179, 2.3.1.41 | EGBHEG_11405 or EGBHEG_18895 or EGBHEG_25505 or EGBHEG_25510 | -
b-ketoacyl synthetase (Iso-C16:0) | 15 H+ + 10 NADPH + 5 Malonyl-acyl-carrierprotein- + Iso-C6:0 ACP -> 5 H2O + 5 CO2 + 10 NADP + 5 ACP + Iso-C16:0 ACP | cytosol | 2.3.1.179, 2.3.1.41 | EGBHEG_11405 or EGBHEG_18895 or EGBHEG_25505 or EGBHEG_25510 | -
b-ketoacyl synthetase (C17:0) | 18 H+ + 12 NADPH + 6 Malonyl-acyl-carrierprotein- + Fatty Acid (n-C5:0 ACP) -> 6 H2O + 6 CO2 + 12 NADP + 6 ACP + heptadecanoyl-ACP (n-C17:0ACP) | cytosol | 2.3.1.179, 2.3.1.41 | EGBHEG_11405 or EGBHEG_18895 or EGBHEG_25505 or EGBHEG_25510 | -
MALONYL-ACPDECARBOX-RXN | H+ + Malonyl-acyl-carrierprotein- -> CO2 + Acetyl-ACP | cytosol | 2.3.1.179, 2.3.1.41 | EGBHEG_11405 or EGBHEG_18895 or EGBHEG_25505 or EGBHEG_25510 | -
Acyl-[acyl-carrier-protein]:malonyl-[acyl-carrier-protein] C-acyltransferase (decarboxylating) | H+ + Malonyl-acyl-carrierprotein- + Acetyl-ACP -> CO2 + Acetoacetyl-ACP + ACP | cytosol | 2.3.1.179, 2.3.1.41 | EGBHEG_11405 or EGBHEG_18875 or EGBHEG_18885 or EGBHEG_18895 or EGBHEG_25505 or EGBHEG_25510 or EGBHEG_25580 | -